Butanoate metabolism in Bacteroides finegoldii DSM 17565
Subsystem of AGORA 1.03 Bacteroides finegoldii DSM 17565, a genome-scale metabolic model of Bacteroides finegoldii DSM 17565. It holds 3 reactions and 3 genes.

1. acetoin dehydrogenase complex
   (R)-Acetoin + CoA + NAD+ <-> acetaldehyde + Acetyl-CoA + H+ + NADH  (cytosol)
   Genes: 483215.6.peg.3678

2. Butyrate kinase, reversible, EC 2.7.2.7
   ATP + butyrate <-> ADP + Butanoyl phosphate  (cytosol)
   Genes: 483215.6.peg.3297

3. Phosphate butyryltransferase (EC 2.3.1.19)
   Butanoyl-CoA + phosphate <-> Butanoyl phosphate + CoA  (cytosol)
   Genes: 483215.6.peg.3298